One subsystem of Rhodobacter_fbamdl_KBase_model (kbaseapps/FBAFileUtil), a genome-scale metabolic model of an organism or community that the file does not name: 5 reactions and 3 genes.
The model file names no subsystems; reactions are grouped by the subsystem or pathway that their identifiers have in BiGG, VMH, KEGG or MetaCyc, so a group may be only a fragment of its pathway.

- H2O + Glycerophosphoethanolamine -> Aminoethanol + Glycerol-3-phosphate in the cytosol_0. sn-Glycero-3-phosphoethanolamine glycerophosphohydrolase (EC 3.1.4.2, 3.1.4.46), encoded by RSP_0895.
- FAD + Glycerol-3-phosphate <-> FADH2 + Glycerone-phosphate in the cytosol_0. sn-Glycerol-3-phosphate:(acceptor) 2-oxidoreductase (EC 1.1.5.3, 1.1.99.5), encoded by RSP_2670.
- NADP + Glycerol-3-phosphate <-> H+ + Glycerone-phosphate + NADPH in the cytosol_0. sn-Glycerol-3-phosphate:NADP+ 2-oxidoreductase (EC 1.1.1.94), encoded by RSP_1510.
- Glycerol-3-phosphate + NAD <-> H+ + NADH + Glycerone-phosphate in the cytosol_0. sn-Glycerol-3-phosphate:NAD+ 2-oxidoreductase (EC 1.1.1.8, 1.1.1.94), encoded by RSP_1510.
- Glycerophosphocholine + H2O -> Glycerol-3-phosphate + Choline in the cytosol_0. sn-Glycero-3-phosphocholine glycerophosphohydrolase (EC 3.1.4.2, 3.1.4.46), encoded by RSP_0895.

Genes: RSP_0895, RSP_2670, RSP_1510

Subsystem: Glycerophospholipid metabolism